Pathway: Two-component system - Arthrobacter alpinus R3.8
KEGG pathway aaq02020
Organism: Arthrobacter alpinus R3.8 (Prokaryotes > Bacteria > Actinomycetota > Arthrobacter)
The steps and any description are KEGG's general ones. This genome's genes are matched to them by orthology.
Class: Environmental Information Processing > Signal transduction

Interactions and regulation (reference wiring, genes placed by orthology):
  Key: -> activation, -| inhibition, => induced expression, =| repressed expression, --- binding, -+- dissociation, ..> indirect effect, -/- lost interaction, ... state change.
  Orthophosphate is linked to AOC05_02895 [phoR]/AOC05_14840 [phoR] (relation type not given)
  Orthophosphate is linked to AOC05_00020 [senX3] (relation type not given)
  AOC05_00020 [senX3] -> AOC05_00025 [regX3] (phosphorylation)
  AOC05_00025 [regX3] => AOC05_16410 [pstS]; AOC05_00020 [senX3]
  Potassium cation -> AOC05_13150 [kdpD]
  AOC05_13150 [kdpD] -> AOC05_13145 [kdpE] (phosphorylation)
  AOC05_13145 [kdpE] => AOC05_13165 [kdpA]; AOC05_13155 [kdpC]
  AOC05_08605 [liaR] => AOC05_08605 [liaR]
  CO is linked to AOC05_05945 [devS] (relation type not given)
  AOC05_05945 [devS] -> AOC05_06040 [devR] (phosphorylation)
  Nitric oxide is linked to AOC05_05945 [devS] (relation type not given)
  AOC05_10920 [mtrA] => AOC05_15395 [dnaA]

Genes:
  AOC05_02895: hypothetical protein [K07636; EC 2.7.13.3]
  AOC05_14840: hypothetical protein [K07636; EC 2.7.13.3]
  AOC05_00020: histidine kinase [K07768; EC 2.7.13.3]
  AOC05_00025: XRE family transcriptional regulator [K07776]
  AOC05_16410: phosphate ABC transporter substrate-binding protein [K02040]
  AOC05_15825: flagellin [K02406]
  AOC05_15820: flagellar biosynthesis protein FliA [K02405]
  AOC05_15905: flagellar motor protein MotA [K02556]
  AOC05_13150: histidine kinase [K07646; EC 2.7.13.3]
  AOC05_13145: Fis family transcriptional regulator [K07667]
  AOC05_13165: potassium-transporting ATPase subunit A [K01546]
  AOC05_13155: potassium transporter KtrA [K01548]
  AOC05_06630: cytochrome oxidase assembly protein [K02259; EC 1.17.99.9]
  AOC05_10920: transcriptional regulator [K07670]
  AOC05_15395: chromosomal replication initiation protein [K02313]
  AOC05_05710: iron-binding protein [K11601]
  AOC05_05705: ABC transporter [K11603; EC 7.2.2.5]
  AOC05_05700: hypothetical protein [K11602]
  AOC05_12615: hypothetical protein [K07260; EC 3.4.17.14]
  AOC05_03670: citrate lyase [K01644; EC 4.1.3.34]
  AOC05_13090: aldolase [K01644; EC 4.1.3.34]
  AOC05_13370: C4-dicarboxylate ABC transporter [K07792]
  AOC05_14340: nitrate reductase [K00370; EC 1.7.5.1, 1.7.99.-]
  narY (AOC05_14345): nitrate reductase [K00371; EC 1.7.5.1, 1.7.99.-]
  AOC05_14355: nitrate reductase [K00374; EC 1.7.5.1, 1.7.99.-]
  AOC05_14350: nitrate reductase [K00373]
  AOC05_15960: hypothetical protein [K03563]
  AOC05_08605: LuxR family transcriptional regulator [K11618]
  AOC05_05945: hypothetical protein [K07682; EC 2.7.13.3]
  AOC05_06040: LuxR family transcriptional regulator [K07695]
  AOC05_14080: secretion system protein E [K02283; EC 7.4.2.8]
  AOC05_10650: pilus assembly protein CpaF [K02283; EC 7.4.2.8]
  AOC05_10645: type II secretion system protein F [K12510]
  AOC05_10640: type II secretion system protein F [K12511]
  AOC05_09325: transcriptional regulator [K04751]
  AOC05_04790: glutamine synthetase [K01915; EC 6.3.1.2]
  AOC05_05115: glutamine synthetase [K01915; EC 6.3.1.2]
  AOC05_06680: acetyl-CoA acetyltransferase [K00626; EC 2.3.1.9]
  AOC05_11280: acetyl-CoA acetyltransferase [K00626; EC 2.3.1.9]
  AOC05_12870: acetyl-CoA acetyltransferase [K00626; EC 2.3.1.9]
  AOC05_01135: acetyl-CoA acetyltransferase [K00626; EC 2.3.1.9]
  AOC05_01140: fatty acid oxidation complex subunit beta [K00626; EC 2.3.1.9]
  AOC05_06820: acetyl-CoA acetyltransferase [K00626; EC 2.3.1.9]
  AOC05_14130: Crp/Fnr family transcriptional regulator [K10914]
  AOC05_04805: glutaminase [K01425; EC 3.5.1.2]
  AOC05_05995: cytochrome B6 [K00412]
  AOC05_05215: cytochrome BD ubiquinol oxidase subunit I [K00425; EC 7.1.1.7]
  AOC05_05220: cytochrome C oxidase assembly protein [K00426; EC 7.1.1.7]
  AOC05_14405: protein tyrosine phosphatase [K25307; EC 3.1.3.48]
  AOC05_10665: UDP-N-acetylglucosamine 2-epimerase [K01791; EC 5.1.3.14]
